AGORA2 Escherichia coli DEC1D: N-glycan degradation
Organism: Escherichia coli DEC1D
8 reactions and 9 genes.

1. CMP-N-acetylneuraminate:alpha-N-acetylneuraminyl-2,3-beta-D-galactoside alpha-2,8-N-acetylneuraminyltransferase
   CMP-N-acetyl-beta-neuraminate(2-) + alpha-N-acetylneuraminosyl-(2->3)-beta-D-galactosyl-(1->4)-beta-D-glucosylceramide(1-) ⇌ CMP + GD3 + H+  (cytosol)
   Genes: WP_000347214.1 or BC41_RS19605

2. CMP-N-acetylneuraminate:alpha-N-acetylneuraminyl-2,3-beta-D-galactoside alpha-2,8-N-acetylneuraminyltransferase
   alpha-N-Acetylneuraminyl-2,3-beta-D-galactosyl-R + CMP-N-acetyl-beta-neuraminate(2-) ⇌ alpha-N-Acetylneuraminyl-2,8-alpha-N-acetylneuraminyl-2,3-beta-D- galactosyl-R + CMP + H+  (cytosol)
   Genes: WP_000347214.1 or BC41_RS19605

3. Acylneuraminyl hydrolase
   N-acetylneuraminate + GT1b ⇌ GQ1 + H2O  (cytosol)
   Genes: WP_000871489.1

4. Acylneuraminyl hydrolase
   N-acetylneuraminate + D-galactosyl-N-acylsphingosine + H+ ⇌ N-Acetylneuraminyl-Galactosylceramide + H2O  (cytosol)
   Genes: WP_000871489.1

5. beta-L-galactose-1-phosphate phosphohydrolase
   D-galactopyranose 1-phosphate + H2O ⇌ L-Galactose + phosphate  (cytosol)
   Genes: WP_001298457.1

6. Dolichyl-beta-D-mannosyl-phosphate dolichylphosphohydrolase
   Dolichyl phosphate D-mannose, human liver homolog + 10 H2O ⇌ dolichyl phosphate(2-) + 10 H+ + 10 D-Mannose  (cytosol)
   Genes: WP_001408136.1

7. D-Galactosyl-N-acetyl-D-galactosaminyl-(N-acetylneuraminyl)-D- galactosyl-D-glucosylceramide galactohydrolase
   ganglioside GM1 + H2O ⇌ N-Acetyl-D-galactosaminyl-1,4-beta-N-acetylneuraminyl-2,3-alpha-D- galactosyl-1,4-beta-D-glucosylceramide + D-Galactose  (cytosol)
   Genes: WP_000177862.1 or BC41_RS20045

8. UDP-alpha-D-galactose:D-galactosyl-(1->4)-beta-D-glucosyl-R 3-beta-galactosyltransferase
   D-Galactosyl-1,4-beta-D-glucosyl-R + UDP-D-galactose(2-) ⇌ D-Galactosyl-1,3-beta-D-galactosyl-1,4-beta-D-glucosyl-R + H+ + UDP  (cytosol)
   Genes: BC41_RS20680 or WP_000139674.1